One subsystem of AGORA2 Bacillus subtilis subsp subtilis str NCIB 3610, a genome-scale metabolic model of Bacillus subtilis subsp subtilis str NCIB 3610, version 2.01: 11 reactions and 11 genes.

1. acyl-carrier protein synthase, EC 2.7.8.7
   apoprotein + CoA => acyl carrier protein + H+ + adenosine 3,5-bismonophosphate(4-)  (cytosol)
   Genes: BS3610_RS03375

2. 3-methyl-2-oxobutanoate hydroxymethyltransferase, EC 2.1.2.11
   3-methyl-2-oxobutanoate + H2O + 5,10-Methylenetetrahydrofolate => 2-Dehydropantoate + 5,6,7,8-Tetrahydrofolate  (cytosol)
   Genes: 535026.3.2394.peg

3. 2-dehydropantoate 2-reductase, EC 1.1.1.169
   2-Dehydropantoate + H+ + NADPH => NADP+ + (R)-Pantoate  (cytosol)
   Genes: 535026.3.1566.peg or 535026.3.1641.peg

4. pantothenate synthase, EC 6.3.2.1
   beta-alanine + ATP + (R)-Pantoate => AMP + H+ + (R)-Pantothenate + Diphosphate  (cytosol)
   Genes: 535026.3.2393.peg

5. Pantothenate Kinase, EC 2.7.1.33
   ATP + (R)-Pantothenate => D-4-Phosphopantothenate + ADP + H+  (cytosol)
   Genes: 535026.3.2537_7.peg or 535026.3.71_9.peg

6. Phosphopantothenate-Cysteine Ligase, EC 6.3.2.-, 6.3.2.5
   D-4-Phosphopantothenate + ATP + L-cysteine => N-((R)-4-Phosphopantothenoyl)-L-cysteine + AMP + H+ + Diphosphate  (cytosol)
   Genes: BS3610_RS09450

7. Phosphopantothenoylcysteine Decarboxylase, EC 4.1.1.36
   N-((R)-4-Phosphopantothenoyl)-L-cysteine + H+ => CO2 + Pantetheine 4-phosphate  (cytosol)
   Genes: 535026.3.1703.peg

8. Phosphopantetheine Adenylyltransferase (Ec 2.7.7.3)
   ATP + H+ + Pantetheine 4-phosphate => Dephospho-CoA + Diphosphate  (cytosol)
   Genes: 535026.3.1630_15.peg

9. Dephospho Coenzyme A Kinase, EC 2.7.1.24
   ATP + Dephospho-CoA => ADP + CoA + H+  (cytosol)
   Genes: 535026.3.3099_12.peg

10. ATP:Pantothenate 4-Phosphotransferase, EC 2.7.1.33
   ATP + pantetheine <=> ADP + H+ + Pantetheine 4-phosphate  (cytosol)
   Genes: 535026.3.2537_7.peg or 535026.3.71_9.peg

11. (R)-4-Phosphopantothenate:L-Cysteine Ligase Ec:6.3.2.5
   D-4-Phosphopantothenate + CTP + L-cysteine => N-((R)-4-Phosphopantothenoyl)-L-cysteine + CMP + H+ + Diphosphate  (cytosol)
   Genes: 535026.3.1703.peg

Genes: BS3610_RS03375, 535026.3.3099_12.peg, 535026.3.1566.peg, 535026.3.1641.peg, 535026.3.2394.peg, 535026.3.2393.peg, 535026.3.2537_7.peg, 535026.3.71_9.peg, 535026.3.1703.peg, BS3610_RS09450, 535026.3.1630_15.peg

Subsystem: CoA synthesis